One subsystem of AGORA 1.03 Bacteroides fragilis 3_1_12, a genome-scale metabolic model of Bacteroides fragilis 3_1_12: 13 reactions and 10 genes.

reaction | equation | compartment | EC | gene rule | PMID
3-deoxy-D-arabino-heptulosonate 7-phosphate synthetase | D-Erythrose 4-phosphate + H2O + Phosphoenolpyruvate → 2-Dehydro-3-deoxy-D-arabino-heptonate 7-phosphate + phosphate | cytosol | 2.5.1.54 | 457424.5.peg.3700 | -
3-dehydroquinate synthase | 2-Dehydro-3-deoxy-D-arabino-heptonate 7-phosphate → 3-Dehydroquinate + phosphate | cytosol | 4.2.3.4 | 457424.5.peg.957 | -
3-dehydroquinate dehydratase, irreversible | 3-Dehydroquinate → 3-Dehydroshikimate + H2O | cytosol | 4.2.1.10 | 457424.5.peg.3979 | -
shikimate dehydrogenase | 3-Dehydroshikimate + H+ + NADPH ⇌ NADP+ + Shikimate | cytosol | 1.1.1.25, 1.1.1.282 | 457424.5.peg.1815 | -
shikimate kinase | ATP + Shikimate → ADP + H+ + Shikimate 5-phosphate | cytosol | 2.7.1.71 | 457424.5.peg.2697 | -
3-phosphoshikimate 1-carboxyvinyltransferase | Phosphoenolpyruvate + Shikimate 5-phosphate ⇌ 5-O-(1-Carboxyvinyl)-3-phosphoshikimate + phosphate | cytosol | 2.5.1.19 | 457424.5.peg.949 | -
chorismate synthase | 5-O-(1-Carboxyvinyl)-3-phosphoshikimate → chorismate + phosphate | cytosol | 4.2.3.5 | 457424.5.peg.3570 | -
chorismate mutase | chorismate → Prephenate | cytosol | 5.4.99.5 | 457424.5.peg.3700 | -
L-arogenate:2-oxoglutarate aminotransferase | L-Arogenate + Oxaloacetate ⇌ L-aspartate(1-) + Prephenate | cytosol | - | 457424.5.peg.3699 | -
prephenate dehydratase | H+ + Prephenate → CO2 + H2O + keto-phenylpyruvate | cytosol | 4.2.1.51, 4.2.1.91 | 457424.5.peg.3698 | -
indolepyruvate ferredoxin oxidoreductase (phenylpyvurate) | CoA + Oxidized ferredoxin + H+ + keto-phenylpyruvate ⇌ CO2 + Reduced ferredoxin + phenylacetyl-CoA(4-) | cytosol | - | - | -
phenylacetate-CoA ligase | ATP + CoA + phenylacetate ⇌ AMP + phenylacetyl-CoA(4-) + Diphosphate | cytosol | - | - | -
Phenylalanine Transaminase | 2-Oxoglutarate + L-phenylalanine ⇌ L-glutamate(1-) + keto-phenylpyruvate | cytosol | 2.6.1.1, 2.6.1.5, 2.6.1.57 | 457424.5.peg.3166 | -

Genes: 457424.5.peg.3700, 457424.5.peg.3570, 457424.5.peg.957, 457424.5.peg.3979, 457424.5.peg.3699, 457424.5.peg.3166, 457424.5.peg.3698, 457424.5.peg.949, 457424.5.peg.1815, 457424.5.peg.2697

Subsystem: Phenylalanine metabolism